One subsystem of CAG-269_sp944387495 (ParkinsonLab/Chicken_microbiome), a genome-scale metabolic model of an organism or community that the file does not name: 4 reactions and 1 gene.

1. 3alpha-Hydroxy-5beta-cholanate:NAD+ oxidoreductase, EC 1.1.1.52
   NAD + Lithocholate ⇌ H+ + NADH + 3-Oxo-5beta-cholanate  (cytosol)
   Genes: k141_305_1397_6

2. 3,7,12-trioxo-5beta-cholanate dehydrogenase, EC 1.1.1.52
   NAD + Cholate ⇌ H+ + NADH + (5beta,7alpha,12alpha)-7,12-dihydroxy-3-oxocholan-24-oate  (cytosol)
   Genes: k141_305_1397_6

3. 3alpha-hydroxycholanate dehydrogenase (NAD+) utilizing DCA, EC 1.1.1.52
   NAD + Deoxycholate ⇌ H+ + NADH + (5beta,12alpha)-12-hydroxy-3-oxocholan-24-oate  (cytosol)
   Genes: k141_305_1397_6

4. 3-alpha hydroxysteroid dehydrogenase, NAD+ dependent, EC 1.1.1.52
   NAD [cytosol] + Cholate [extracellular space] ⇌ H+ [cytosol] + NADH [cytosol] + (5beta,7alpha,12alpha)-7,12-dihydroxy-3-oxocholan-24-oate [extracellular space]
   Genes: k141_305_1397_6

Subsystem: bile acids 3-O-epimerization